Arnold2014_WT_Cntl_Loopless_100220 (HAHerrmann/FluxSamplingCol0Fum2): nitrate assimilation
Organism: Arabidopsis thaliana
3 reactions and 4 genes.

1. NO3 reductase, EC 1.7.1.1
   Nitrate + NADH => NAD+ + Nitrite + H2O, water  (cytosol)
   Genes: 2*(NIA1 or NIA2) Closed in the default model.

2. NO3 reductase, EC 1.7.1.3
   NADPH + Nitrate <=> H2O, water + NADP+ + Nitrite  (cytosol)
   Genes: 2*(NIA1 or NIA2)

3. Fd-NO2 reductase, EC 1.7.7.1
   6 Reduced ferredoxin + 8 H+, proton + Nitrite => 6 Oxidized ferredoxin + 2 H2O, water + Ammonia  (chloroplast)
   Genes: NIR1

Genes: 2*, NIA1, NIA2, NIR1